jasmonic acid biosynthesis in an organism or community that the file does not name
Subsystem of VYCS01-draft (chinnyy/Gapseq_sponge_MAGs), a genome-scale metabolic model of an organism or community that the file does not name. It holds 23 reactions and 2 genes.

1. acetyl-CoA C-acyltransferase, putative / 3-ketoacyl-CoA thiolase, putative (rxn03288_c0), EC 2.3.1.16
   CoA + 3alpha,7alpha-Dihydroxy-5beta-24-oxocholestanoyl-CoA => Propionyl-CoA + Chenodeoxyglycocholoyl-CoA  (cytosol)
   Genes: contig_1_602206_603249 or contig_1_602161_602661

2. acetyl-CoA:propanoyl-CoA 2-C-acetyltransferase (rxn00676_c0), EC 2.3.1.16
   Acetyl-CoA + Propionyl-CoA <=> CoA + 2-Methylacetoacetyl-CoA  (cytosol)
   Genes: contig_1_602206_603249 or contig_1_602161_602661
   KEGG R00927; MetaNetX MNXR95195

3. rxn03796 (rxn03796_c0), EC 2.3.1.16
   CoA + Benzoyl acetyl-CoA <=> H+ + Acetyl-CoA + Benzoyl-CoA  (cytosol)
   Genes: contig_1_602206_603249 or contig_1_602161_602661
   KEGG R05506; MetaNetX MNXR109642

4. butanoyl-CoA:acetyl-CoA C-butanoyltransferase (rxn00874_c0), EC 2.3.1.16
   Acetyl-CoA + Butyryl-CoA <=> CoA + 3-Oxohexanoyl-CoA  (cytosol)
   Genes: contig_1_602206_603249 or contig_1_602161_602661
   KEGG R01177; MetaNetX MNXR95196

5. Octanoyl-CoA:acetyl-CoA C-acyltransferase (rxn02680_c0), EC 2.3.1.16
   Acetyl-CoA + Octanoyl-CoA <=> CoA + 3-Oxodecanoyl-CoA  (cytosol)
   Genes: contig_1_602206_603249 or contig_1_602161_602661
   KEGG R03778; MetaNetX MNXR95198

6. myristoyl-CoA:acetylCoA C-myristoyltransferase (rxn02804_c0), EC 2.3.1.16
   Acetyl-CoA + Myristoyl-CoA <=> CoA + 3-Oxopalmitoyl-CoA  (cytosol)
   Genes: contig_1_602206_603249 or contig_1_602161_602661
   KEGG R03991; MetaNetX MNXR95203

7. Decanoyl-CoA:acetyl-CoA C-acyltransferase (rxn03243_c0), EC 2.3.1.16
   Acetyl-CoA + Decanoyl-CoA <=> CoA + 3-Oxododecanoyl-CoA  (cytosol)
   Genes: contig_1_602206_603249 or contig_1_602161_602661
   KEGG R04742; MetaNetX MNXR95200

8. Hexanoyl-CoA:acetyl-CoA C-acyltransferase (rxn03248_c0), EC 2.3.1.16
   Acetyl-CoA + Hexanoyl-CoA <=> CoA + 3-Oxooctanoyl-CoA  (cytosol)
   Genes: contig_1_602206_603249 or contig_1_602161_602661
   KEGG R04747; MetaNetX MNXR109092

9. Acyl-CoA:acetyl-CoA C-acyltransferase (rxn05831_c0), EC 2.3.1.16
   Acetyl-CoA + Acyl-CoA <=> CoA + 3-Oxoacyl-CoA  (cytosol)
   Genes: contig_1_602206_603249 or contig_1_602161_602661
   KEGG R00391; MetaNetX MNXR100928

10. Lauroyl-CoA:acetyl-CoA C-acyltransferase (rxn06510_c0), EC 2.3.1.16
   Acetyl-CoA + Lauroyl-CoA <=> CoA + 3-Oxotetradecanoyl-CoA  (cytosol)
   Genes: contig_1_602206_603249 or contig_1_602161_602661
   KEGG R03858; MetaNetX MNXR95201

11. rxn07681 (rxn07681_c0), EC 2.3.1.16
   Acetyl-CoA + OPC6-CoA <=> CoA + 3-Oxo-OPC8-CoA  (cytosol)
   Genes: contig_1_602206_603249 or contig_1_602161_602661
   KEGG R07891; MetaNetX MNXR111474

12. rxn07685 (rxn07685_c0), EC 2.3.1.16
   Acetyl-CoA + OPC4-CoA <=> CoA + 3-Oxo-OPC6-CoA  (cytosol)
   Genes: contig_1_602206_603249 or contig_1_602161_602661
   KEGG R07895; MetaNetX MNXR111478

13. rxn07689 (rxn07689_c0), EC 2.3.1.16
   Acetyl-CoA + (+)-7-Isojasmonic acid CoA <=> CoA + 3-Oxo-OPC4-CoA  (cytosol)
   Genes: contig_1_602206_603249 or contig_1_602161_602661
   KEGG R07899; MetaNetX MNXR111482

14. rxn07727 (rxn07727_c0), EC 2.3.1.16
   Acetyl-CoA + (4Z,7Z,10Z,13Z,16Z,19Z)-Docosahexaenoyl-CoA <=> CoA + (6Z,9Z,12Z,15Z,18Z,21Z)-3-Oxotetracosahexa-6,9,12,15,18,21-enoyl-CoA  (cytosol)
   Genes: contig_1_602206_603249 or contig_1_602161_602661
   KEGG R07937; MetaNetX MNXR111520

15. rxn07743 (rxn07743_c0), EC 2.3.1.16
   Acetyl-CoA + (4Z,7Z,10Z,13Z,16Z)-Docosapentaenoyl-CoA <=> CoA + (6Z,9Z,12Z,15Z,18Z)-3-Oxotetracosapenta-6,9,12,15,18-enoyl-CoA  (cytosol)
   Genes: contig_1_602206_603249 or contig_1_602161_602661
   KEGG R07953; MetaNetX MNXR111536

16. 7-methyl-3-oxo-6-octenoyl-CoA:acetyl-CoA C-acyltransferase (rxn07880_c0), EC 2.3.1.16
   CoA + 7-Methyl-3-oxo-6-octenoyl-CoA <=> Acetyl-CoA + 5-Methylhex-4-enoyl-CoA  (cytosol)
   Genes: contig_1_602206_603249 or contig_1_602161_602661
   KEGG R08091; MetaNetX MNXR111670

17. 3-methylcrotonyl-CoA:acetyl-CoA C-acyltransferase (rxn07884_c0), EC 2.3.1.16
   CoA + 5-Methyl-3-oxo-4-hexenoyl-CoA <=> H+ + Acetyl-CoA + Dimethylacryloyl-CoA  (cytosol)
   Genes: contig_1_602206_603249 or contig_1_602161_602661
   KEGG R08095; MetaNetX MNXR111674

18. 3-ketoacyl-CoA thiolase (rxn08767_c0), EC 2.3.1.16
   CoA + 3-Oxostearoyl-CoA => H+ + Acetyl-CoA + Palmitoyl-CoA  (cytosol)
   Genes: contig_1_602206_603249 or contig_1_602161_602661

19. acyl-CoA oxidase (hexadecanoyl-CoA), peroxisomal (rxn09476_c0), EC 1.3.3.6
   O2 + Palmitoyl-CoA => (2E)-Hexadecenoyl-CoA + H2O2  (cytosol)

20. acyl-CoA oxidase (octadecanoyl-CoA), peroxisomal (rxn09475_c0), EC 1.3.3.6
   H+ + O2 + strcoa => H2O2 + (2E)-Octadecenoyl-CoA  (cytosol)

21. acyl-CoA oxidase (rxn09477_c0), EC 1.3.3.6
   O2 + Myristoyl-CoA => (2E)-Tetradecenoyl-CoA + H2O2  (cytosol)

22. acyl-CoA oxidase (dodecanoyl-CoA), peroxisomal (rxn09478_c0), EC 1.3.3.6
   O2 + Lauroyl-CoA => (2E)-Dodecenoyl-CoA + H2O2  (cytosol)

23. acyl-CoA oxidase (decanoyl-CoA), peroxisomal (rxn09479_c0), EC 1.3.3.6
   O2 + Decanoyl-CoA => (2E)-Decenoyl-CoA + H2O2  (cytosol)

Genes: contig_1_602206_603249, contig_1_602161_602661